thioredoxin pathway in an organism or community that the file does not name
Subsystem of MacPyrAA_SEED_model (natJimenez/eukaryo_methods), a genome-scale metabolic model of an organism or community that the file does not name. It holds 3 reactions and 6 genes.
The model file names no subsystems; reactions are grouped by the subsystem or pathway that their identifiers have in BiGG, VMH, KEGG or MetaCyc, so a group may be only a fragment of its pathway.

1. NADPH thioredoxin reductase, EC 1.8.1.9
   NADPH + Ox-Thioredoxin -> NADP + H+ + Red-Thioredoxin  (cytosol_0)
   Genes: 8861269.g18412.t1 or 9645716.fgenesh2_kg.23__6332__TRINITY_DN5544_c0_g1_i6 or 8878906.g13838.t1 or 8860908.g7516.t1 or 8876433.g9456.t1 or 174325.CE174324_2176

2. NADPH thioredoxin reductase d0, EC 1.8.1.9
   NADPH + Ox-Thioredoxin -> NADP + H+ + Red-Thioredoxin  (stroma_0)
   Genes: 9645716.fgenesh2_kg.23__6332__TRINITY_DN5544_c0_g1_i6 or 8861269.g18412.t1 or 8860908.g7516.t1 or 8878906.g13838.t1 or 8876433.g9456.t1 or 174325.CE174324_2176

3. NADPH thioredoxin reductase m0, EC 1.8.1.9
   NADPH + Ox-Thioredoxin -> NADP + H+ + Red-Thioredoxin  (mitochondria_0)
   Genes: 8861269.g18412.t1 or 9645716.fgenesh2_kg.23__6332__TRINITY_DN5544_c0_g1_i6 or 8878906.g13838.t1 or 8860908.g7516.t1 or 174325.CE174324_2176 or 8876433.g9456.t1